One subsystem of PlantCoreMetabolism v1.3.0 (Toepfer-Lab/cobramod), a genome-scale metabolic model of an organism or community that the file does not name: 5 reactions.

- 6 Reduced_ferredoxins + 8 H+ + Nitrite -> NH3 + 2 H2O + 6 Oxidized_ferredoxins in the plastid. FERREDOXIN--NITRITE-REDUCTASE-RXN:Ferredoxin--nitrite reductase (EC 1.7.7.1), no gene assigned.
- H+ + NADH + Nitrate -> H2O + NAD + Nitrite in the cytoplasm. NITRATE-REDUCTASE-NADH-RXN:NIL (EC 1.7.1.1), no gene assigned.
- 0.65 ATP + NH3 + L-Glutamate + 0.35 aATP -> L-Glutamine + 0.55 H+ + 0.7 Pi + 0.3 aPi + 0.5 ADP + 0.5 aADP in the cytoplasm. GLUTAMINESYN-RXN:Glutamate--ammonia ligase (EC 6.3.1.2), no gene assigned.
- 0.1 aATP + L-Glutamate + 0.9 ATP + NH3 -> Pi + 0.9 H+ + 0.2 aADP + L-Glutamine + 0.8 ADP in the mitochondrion. GLUTAMINESYN-RXN:Glutamate--ammonia ligase (EC 6.3.1.2), no gene assigned.
- NH3 + 0.9 ATP + 0.1 aATP + L-Glutamate -> 0.8 ADP + 0.9 H+ + Pi + 0.2 aADP + L-Glutamine in the plastid. GLUTAMINESYN-RXN:Glutamate--ammonia ligase (EC 6.3.1.2), no gene assigned.

Subsystem: nitratereductionII(assimilatory)